A KEGG organism pathway
Organism: Cupriavidus basilensis (Prokaryotes > Bacteria > Betaproteobacteria > Cupriavidus) (part 2 of 10)
Projected from a reference pathway through KEGG orthologs, so not all of it need apply to this organism.

[Reaction sequence 6]
3. 5'-Phosphoribosylglycinamide <=> 5'-Phosphoribosyl-N-formylglycinamide. 10-Formyltetrahydrofolate + 5'-Phosphoribosylglycinamide <=> Tetrahydrofolate + 5'-Phosphoribosyl-N-formylglycinamide (R04325, EC 2.1.2.2). Catalysed by phosphoribosylglycinamide formyltransferase 1: RR42_m3471. Alternatively: Formate + ATP + 5'-Phosphoribosylglycinamide <=> ADP + Orthophosphate + 5'-Phosphoribosyl-N-formylglycinamide (R06974, EC 6.3.1.21). Catalysed by phosphoribosylglycinamide formyltransferase 2: RR42_s0402.
4. 5'-Phosphoribosyl-N-formylglycinamide <=> 2-(Formamido)-N1-(5'-phosphoribosyl)acetamidine. ATP + 5'-Phosphoribosyl-N-formylglycinamide + L-Glutamine + H2O <=> ADP + Orthophosphate + 2-(Formamido)-N1-(5'-phosphoribosyl)acetamidine + L-Glutamate (R04463, EC 6.3.5.3). Catalysed by phosphoribosylformylglycinamidine synthase: RR42_m1836.
5. 2-(Formamido)-N1-(5'-phosphoribosyl)acetamidine <=> Aminoimidazole ribotide. ATP + 2-(Formamido)-N1-(5'-phosphoribosyl)acetamidine <=> ADP + Orthophosphate + Aminoimidazole ribotide (R04208, EC 6.3.3.1). Catalysed by phosphoribosylformylglycinamidine cyclo-ligase: RR42_m3504.
6. Aminoimidazole ribotide <=> 5-Carboxyamino-1-(5-phospho-D-ribosyl)imidazole. ATP + Aminoimidazole ribotide + HCO3- <=> ADP + Orthophosphate + 5-Carboxyamino-1-(5-phospho-D-ribosyl)imidazole (R07404, EC 6.3.4.18). Catalysed by 5-(carboxyamino)imidazole ribonucleotide synthase: RR42_m0662.
7. 5-Carboxyamino-1-(5-phospho-D-ribosyl)imidazole <=> 1-(5-Phospho-D-ribosyl)-5-amino-4-imidazolecarboxylate (R07405, EC 5.4.99.18). Catalysed by 5-(carboxyamino)imidazole ribonucleotide mutase: RR42_m0661.
8. 1-(5-Phospho-D-ribosyl)-5-amino-4-imidazolecarboxylate <=> 1-(5'-Phosphoribosyl)-5-amino-4-(N-succinocarboxamide)-imidazole. ATP + 1-(5-Phospho-D-ribosyl)-5-amino-4-imidazolecarboxylate + L-Aspartate <=> ADP + Orthophosphate + 1-(5'-Phosphoribosyl)-5-amino-4-(N-succinocarboxamide)-imidazole (R04591, EC 6.3.2.6). Catalysed by phosphoribosylaminoimidazole-succinocarboxamide synthase: RR42_m0660.
9. 1-(5'-Phosphoribosyl)-5-amino-4-(N-succinocarboxamide)-imidazole <=> 1-(5'-Phosphoribosyl)-5-amino-4-imidazolecarboxamide. 1-(5'-Phosphoribosyl)-5-amino-4-(N-succinocarboxamide)-imidazole <=> Fumarate + 1-(5'-Phosphoribosyl)-5-amino-4-imidazolecarboxamide (R04559, EC 4.3.2.2). Catalysed by adenylosuccinate lyase: RR42_m3553.
10. 1-(5'-Phosphoribosyl)-5-amino-4-imidazolecarboxamide <=> 1-(5'-Phosphoribosyl)-5-formamido-4-imidazolecarboxamide. 10-Formyltetrahydrofolate + 1-(5'-Phosphoribosyl)-5-amino-4-imidazolecarboxamide <=> Tetrahydrofolate + 1-(5'-Phosphoribosyl)-5-formamido-4-imidazolecarboxamide (R04560, EC 2.1.2.3). Catalysed by phosphoribosylaminoimidazolecarboxamide formyltransferase / IMP cyclohydrolase: RR42_m0559.
11. 1-(5'-Phosphoribosyl)-5-formamido-4-imidazolecarboxamide <=> IMP. IMP + H2O <=> 1-(5'-Phosphoribosyl)-5-formamido-4-imidazolecarboxamide (R01127, EC 3.5.4.10). Catalysed by phosphoribosylaminoimidazolecarboxamide formyltransferase / IMP cyclohydrolase: RR42_m0559.

[Reaction sequence 7]
1. beta-D-Glucose 6-phosphate <=> D-Glucono-1,5-lactone 6-phosphate. beta-D-Glucose 6-phosphate + NADP+ <=> D-Glucono-1,5-lactone 6-phosphate + NADPH + H+ (R02736, EC 1.1.1.363, 1.1.1.49). Catalysed by glucose-6-phosphate 1-dehydrogenase: RR42_m0694, RR42_s3470. Alternatively: beta-D-Glucose 6-phosphate + NAD+ <=> D-Glucono-1,5-lactone 6-phosphate + NADH + H+ (R10907, EC 1.1.1.363). Catalysed by glucose-6-phosphate 1-dehydrogenase: RR42_m0694, RR42_s3470.
2. D-Glucono-1,5-lactone 6-phosphate <=> 6-Phospho-D-gluconate. D-Glucono-1,5-lactone 6-phosphate + H2O <=> 6-Phospho-D-gluconate (R02035, EC 3.1.1.31). Catalysed by 6-phosphogluconolactonase: RR42_s3469.
3. 6-Phospho-D-gluconate <=> D-Ribulose 5-phosphate. 6-Phospho-D-gluconate + NADP+ <=> D-Ribulose 5-phosphate + CO2 + NADPH + H+ (R01528, EC 1.1.1.44). Catalysed by 6-phosphogluconate dehydrogenase: RR42_s1302. Alternatively: 6-Phospho-D-gluconate + NAD+ <=> D-Ribulose 5-phosphate + CO2 + NADH + H+ (R10221, EC 1.1.1.343). Catalysed by 6-phosphogluconate dehydrogenase: RR42_s1302.
4. D-Ribulose 5-phosphate <=> D-Xylulose 5-phosphate (R01529, EC 5.1.3.1). Catalysed by ribulose-phosphate 3-epimerase: RR42_m3723.
5. From the product of step 3: D-Ribulose 5-phosphate <=> D-Ribose 5-phosphate. D-Ribose 5-phosphate <=> D-Ribulose 5-phosphate (R01056, EC 5.3.1.6). Catalysed by ribose 5-phosphate isomerase A: RR42_m2643.
6. D-Ribose 5-phosphate + D-Xylulose 5-phosphate <=> Sedoheptulose 7-phosphate + D-Glyceraldehyde 3-phosphate. Sedoheptulose 7-phosphate + D-Glyceraldehyde 3-phosphate <=> D-Ribose 5-phosphate + D-Xylulose 5-phosphate (R01641, EC 2.2.1.1). Catalysed by transketolase: RR42_m3577, RR42_s2708, RR42_s2709.
7. Sedoheptulose 7-phosphate + D-Glyceraldehyde 3-phosphate <=> D-Erythrose 4-phosphate + D-Fructose 6-phosphate (R08575, EC 2.2.1.2). Catalysed by transaldolase: RR42_m2644.
8. D-Erythrose 4-phosphate + D-Xylulose 5-phosphate <=> D-Fructose 6-phosphate + D-Glyceraldehyde 3-phosphate. D-Fructose 6-phosphate + D-Glyceraldehyde 3-phosphate <=> D-Erythrose 4-phosphate + D-Xylulose 5-phosphate (R01067, EC 2.2.1.1). Catalysed by transketolase: RR42_m3577, RR42_s2708, RR42_s2709.
9. D-Fructose 6-phosphate <=> alpha-D-Glucose 6-phosphate. alpha-D-Glucose 6-phosphate <=> D-Fructose 6-phosphate (R13199, EC 5.3.1.9). Catalysed by glucose-6-phosphate isomerase: RR42_m0696, RR42_m1820.
10. alpha-D-Glucose 6-phosphate <=> beta-D-Glucose 6-phosphate (R02739, EC 5.3.1.9). Catalysed by glucose-6-phosphate isomerase: RR42_m0696, RR42_m1820.

[Reaction sequence 8]
1. L-Glutamate <=> L-Glutamyl-tRNA(Glu). tRNA(Glu) + L-Glutamate + ATP <=> L-Glutamyl-tRNA(Glu) + Diphosphate + AMP (R05578, EC 6.1.1.17). Catalysed by glutamyl-tRNA synthetase: RR42_m2709.
2. L-Glutamyl-tRNA(Glu) <=> (S)-4-Amino-5-oxopentanoate. L-Glutamyl-tRNA(Glu) + NADPH + H+ <=> (S)-4-Amino-5-oxopentanoate + tRNA(Glu) + NADP+ (R04109, EC 1.2.1.70). Catalysed by glutamyl-tRNA reductase: RR42_m3757.
3. (S)-4-Amino-5-oxopentanoate <=> 5-Aminolevulinate. 5-Aminolevulinate <=> (S)-4-Amino-5-oxopentanoate (R02272, EC 5.4.3.8). Catalysed by glutamate-1-semialdehyde 2,1-aminomutase: RR42_m0876, RR42_m3217.
4. 5-Aminolevulinate <=> Porphobilinogen. 2 5-Aminolevulinate <=> Porphobilinogen + 2 H2O (R00036, EC 4.2.1.24). Catalysed by porphobilinogen synthase: RR42_m3879.
5. Porphobilinogen <=> Hydroxymethylbilane. 4 Porphobilinogen + H2O <=> Hydroxymethylbilane + 4 Ammonia (R00084, EC 2.5.1.61). Catalysed by hydroxymethylbilane synthase: RR42_m3239.
6. Hydroxymethylbilane <=> Uroporphyrinogen III. Hydroxymethylbilane <=> Uroporphyrinogen III + H2O (R03165, EC 4.2.1.75). Catalysed by uroporphyrinogen III methyltransferase / synthase: RR42_m3238.
7. Uroporphyrinogen III <=> Coproporphyrinogen III. Uroporphyrinogen III <=> Coproporphyrinogen III + 4 CO2 (R03197, EC 4.1.1.37). Catalysed by uroporphyrinogen decarboxylase: RR42_m4100.
8. Coproporphyrinogen III <=> Protoporphyrinogen IX. Coproporphyrinogen III + Oxygen <=> Protoporphyrinogen IX + 2 CO2 + 2 H2O (R03220, EC 1.3.3.3). Catalysed by coproporphyrinogen III oxidase: RR42_m0977. Alternatively: Coproporphyrinogen III + 2 S-Adenosyl-L-methionine <=> Protoporphyrinogen IX + 2 CO2 + 2 L-Methionine + 2 5'-Deoxyadenosine (R06895, EC 1.3.98.3). Catalysed by oxygen-independent coproporphyrinogen III oxidase: RR42_m4073.
9. Protoporphyrinogen IX <=> Protoporphyrin. Protoporphyrinogen IX + 3 Oxygen <=> Protoporphyrin + 3 Hydrogen peroxide (R03222, EC 1.3.3.4). Catalysed by protoporphyrinogen/coproporphyrinogen III oxidase: RR42_s3283. Alternatively: Protoporphyrinogen IX + 3 Acceptor <=> Protoporphyrin + 3 Reduced acceptor (R12605, EC 1.3.99.-). Catalysed by protoporphyrinogen IX oxidase: RR42_m3567.
10. Protoporphyrin <=> Heme. Protoporphyrin + Fe2+ <=> Heme + 2 H+ (R00310, EC 4.98.1.1). Catalysed by protoporphyrin/coproporphyrin ferrochelatase: RR42_m1224.

[Reaction sequence 9]
1. Pyruvate <=> (S)-2-Acetolactate. (S)-2-Acetolactate + CO2 <=> 2 Pyruvate (R00226, EC 2.2.1.6). Catalysed by acetolactate synthase I/II/III large subunit: RR42_m1122, RR42_m2775, RR42_s1121, RR42_s1744, RR42_s3323; acetolactate synthase I/III small subunit: RR42_m1123.
2. (S)-2-Acetolactate <=> 3-Hydroxy-3-methyl-2-oxobutanoic acid (R05071, EC 1.1.1.86). Catalysed by ketol-acid reductoisomerase: RR42_m1124.
3. 3-Hydroxy-3-methyl-2-oxobutanoic acid => (R)-2,3-Dihydroxy-3-methylbutanoate. (R)-2,3-Dihydroxy-3-methylbutanoate + NADP+ <=> 3-Hydroxy-3-methyl-2-oxobutanoic acid + NADPH + H+ (R04440, EC 1.1.1.86). Catalysed by ketol-acid reductoisomerase: RR42_m1124.
* Alternative to steps 2-3: (S)-2-Acetolactate => (R)-2,3-Dihydroxy-3-methylbutanoate. (R)-2,3-Dihydroxy-3-methylbutanoate + NADP+ <=> (S)-2-Acetolactate + NADPH + H+ (R04439, EC 1.1.1.86). Catalysed by ketol-acid reductoisomerase: RR42_m1124.
4. (R)-2,3-Dihydroxy-3-methylbutanoate <=> 3-Methyl-2-oxobutanoic acid. (R)-2,3-Dihydroxy-3-methylbutanoate <=> 3-Methyl-2-oxobutanoic acid + H2O (R04441, EC 4.2.1.9). Catalysed by dihydroxy-acid dehydratase: RR42_m3303.
5. 3-Methyl-2-oxobutanoic acid <=> L-Valine. L-Valine + 2-Oxoglutarate <=> 3-Methyl-2-oxobutanoic acid + L-Glutamate (R01214, EC 2.6.1.42). Catalysed by branched-chain amino acid aminotransferase: RR42_s1046.
6. New starting compound: 2-Oxobutanoate <=> (S)-2-Aceto-2-hydroxybutanoate. Pyruvate + 2-Oxobutanoate <=> (S)-2-Aceto-2-hydroxybutanoate + CO2 (R08648, EC 2.2.1.6). Catalysed by acetolactate synthase I/II/III large subunit: RR42_m1122, RR42_m2775, RR42_s1121, RR42_s1744, RR42_s3323; acetolactate synthase I/III small subunit: RR42_m1123.
7. (S)-2-Aceto-2-hydroxybutanoate <=> (R)-3-Hydroxy-3-methyl-2-oxopentanoate (R05069, EC 1.1.1.86). Catalysed by ketol-acid reductoisomerase: RR42_m1124.
8. (R)-3-Hydroxy-3-methyl-2-oxopentanoate => (R)-2,3-Dihydroxy-3-methylpentanoate. (R)-2,3-Dihydroxy-3-methylpentanoate + NADP+ <=> (R)-3-Hydroxy-3-methyl-2-oxopentanoate + NADPH + H+ (R05068, EC 1.1.1.86). Catalysed by ketol-acid reductoisomerase: RR42_m1124.
9. (R)-2,3-Dihydroxy-3-methylpentanoate <=> (S)-3-Methyl-2-oxopentanoic acid. (R)-2,3-Dihydroxy-3-methylpentanoate <=> (S)-3-Methyl-2-oxopentanoic acid + H2O (R05070, EC 4.2.1.9). Catalysed by dihydroxy-acid dehydratase: RR42_m3303.
10. (S)-3-Methyl-2-oxopentanoic acid <=> L-Isoleucine. L-Isoleucine + 2-Oxoglutarate <=> (S)-3-Methyl-2-oxopentanoic acid + L-Glutamate (R02199, EC 2.6.1.42). Catalysed by branched-chain amino acid aminotransferase: RR42_s1046.

[Reaction sequence 10]
1. 5-Phospho-alpha-D-ribose 1-diphosphate <=> 1-(5-Phospho-D-ribosyl)-ATP. 1-(5-Phospho-D-ribosyl)-ATP + Diphosphate <=> ATP + 5-Phospho-alpha-D-ribose 1-diphosphate (R01071, EC 2.4.2.17). Catalysed by ATP phosphoribosyltransferase: RR42_m3842; ATP phosphoribosyltransferase regulatory subunit: RR42_m2653.
2. 1-(5-Phospho-D-ribosyl)-ATP <=> Phosphoribosyl-AMP. 1-(5-Phospho-D-ribosyl)-ATP + H2O <=> Phosphoribosyl-AMP + Diphosphate (R04035, EC 3.6.1.31). Catalysed by phosphoribosyl-ATP pyrophosphohydrolase: RR42_m3833.
3. Phosphoribosyl-AMP <=> 5-(5-Phospho-D-ribosylaminoformimino)-1-(5-phosphoribosyl)-imidazole-4-carboxamide. Phosphoribosyl-AMP + H2O <=> 5-(5-Phospho-D-ribosylaminoformimino)-1-(5-phosphoribosyl)-imidazole-4-carboxamide (R04037, EC 3.5.4.19). Catalysed by phosphoribosyl-AMP cyclohydrolase: RR42_m3834.
4. 5-(5-Phospho-D-ribosylaminoformimino)-1-(5-phosphoribosyl)-imidazole-4-carboxamide <=> N-(5'-Phospho-D-1'-ribulosylformimino)-5-amino-1-(5''-phospho-D-ribosyl)-4-imidazolecarboxamide (R04640, EC 5.3.1.16). Catalysed by phosphoribosylformimino-5-aminoimidazole carboxamide ribotide isomerase: RR42_m3836.
5. N-(5'-Phospho-D-1'-ribulosylformimino)-5-amino-1-(5''-phospho-D-ribosyl)-4-imidazolecarboxamide <=> D-erythro-1-(Imidazol-4-yl)glycerol 3-phosphate. N-(5'-Phospho-D-1'-ribulosylformimino)-5-amino-1-(5''-phospho-D-ribosyl)-4-imidazolecarboxamide + L-Glutamine <=> D-erythro-1-(Imidazol-4-yl)glycerol 3-phosphate + 1-(5'-Phosphoribosyl)-5-amino-4-imidazolecarboxamide + L-Glutamate (R04558, EC 4.3.2.10). Catalysed by imidazole glycerol-phosphate synthase subunit HisF: RR42_m3835; imidazole glycerol-phosphate synthase subunit HisH: RR42_m3837.
6. D-erythro-1-(Imidazol-4-yl)glycerol 3-phosphate <=> 3-(Imidazol-4-yl)-2-oxopropyl phosphate. D-erythro-1-(Imidazol-4-yl)glycerol 3-phosphate <=> 3-(Imidazol-4-yl)-2-oxopropyl phosphate + H2O (R03457, EC 4.2.1.19). Catalysed by imidazoleglycerol-phosphate dehydratase: RR42_m3839.
7. 3-(Imidazol-4-yl)-2-oxopropyl phosphate <=> L-Histidinol phosphate. L-Histidinol phosphate + 2-Oxoglutarate <=> 3-(Imidazol-4-yl)-2-oxopropyl phosphate + L-Glutamate (R03243, EC 2.6.1.9). Catalysed by histidinol-phosphate aminotransferase: RR42_m0923, RR42_m3840.
8. L-Histidinol phosphate <=> L-Histidinol. L-Histidinol phosphate + H2O <=> L-Histidinol + Orthophosphate (R03013, EC 3.1.3.15). Catalysed by histidinol-phosphatase: RR42_m0765; histidinol-phosphatase: RR42_m3507, RR42_s1554.
9. L-Histidinol <=> L-Histidinal. L-Histidinol + NAD+ <=> L-Histidinal + NADH + H+ (R03012, EC 1.1.1.23). Catalysed by histidinol dehydrogenase: RR42_m3841.
10. L-Histidinal <=> L-Histidine. L-Histidinal + H2O + NAD+ <=> L-Histidine + NADH + H+ (R01163, EC 1.1.1.23). Catalysed by histidinol dehydrogenase: RR42_m3841.

[Reaction sequence 11]
1. L-Aspartate <=> 4-Phospho-L-aspartate. ATP + L-Aspartate <=> ADP + 4-Phospho-L-aspartate (R00480, EC 2.7.2.4). Catalysed by aspartate kinase: RR42_m1315.
2. 4-Phospho-L-aspartate <=> L-Aspartate 4-semialdehyde. L-Aspartate 4-semialdehyde + Orthophosphate + NADP+ <=> 4-Phospho-L-aspartate + NADPH + H+ (R02291, EC 1.2.1.11). Catalysed by aspartate-semialdehyde dehydrogenase: RR42_m2919.
3. L-Aspartate 4-semialdehyde <=> (2S,4S)-4-Hydroxy-2,3,4,5-tetrahydrodipicolinate. L-Aspartate 4-semialdehyde + Pyruvate <=> (2S,4S)-4-Hydroxy-2,3,4,5-tetrahydrodipicolinate + H2O (R10147, EC 4.3.3.7). Catalysed by 4-hydroxy-tetrahydrodipicolinate synthase: RR42_m0875, RR42_m1061, RR42_m1290, RR42_m3557, RR42_s2571.
4. (2S,4S)-4-Hydroxy-2,3,4,5-tetrahydrodipicolinate <=> 2,3,4,5-Tetrahydrodipicolinate. 2,3,4,5-Tetrahydrodipicolinate + NAD+ + H2O <=> (2S,4S)-4-Hydroxy-2,3,4,5-tetrahydrodipicolinate + NADH + H+ (R04198, EC 1.17.1.8). Catalysed by 4-hydroxy-tetrahydrodipicolinate reductase: RR42_m3572, RR42_m3767. Alternatively: 2,3,4,5-Tetrahydrodipicolinate + NADP+ + H2O <=> (2S,4S)-4-Hydroxy-2,3,4,5-tetrahydrodipicolinate + NADPH + H+ (R04199, EC 1.17.1.8). Catalysed by 4-hydroxy-tetrahydrodipicolinate reductase: RR42_m3572, RR42_m3767.
5. 2,3,4,5-Tetrahydrodipicolinate <=> N-Succinyl-2-L-amino-6-oxoheptanedioate. Succinyl-CoA + 2,3,4,5-Tetrahydrodipicolinate + H2O <=> CoA + N-Succinyl-2-L-amino-6-oxoheptanedioate (R04365, EC 2.3.1.117). Catalysed by 2,3,4,5-tetrahydropyridine-2,6-dicarboxylate N-succinyltransferase: RR42_m2415.
6. N-Succinyl-2-L-amino-6-oxoheptanedioate <=> N-Succinyl-LL-2,6-diaminoheptanedioate. N-Succinyl-LL-2,6-diaminoheptanedioate + 2-Oxoglutarate <=> N-Succinyl-2-L-amino-6-oxoheptanedioate + L-Glutamate (R04475, EC 2.6.1.17). Catalysed by acetylornithine/N-succinyldiaminopimelate aminotransferase: RR42_m3451; N-succinyldiaminopimelate aminotransferase: RR42_m2414.
7. N-Succinyl-LL-2,6-diaminoheptanedioate <=> LL-2,6-Diaminoheptanedioate. N-Succinyl-LL-2,6-diaminoheptanedioate + H2O <=> Succinate + LL-2,6-Diaminoheptanedioate (R02734, EC 3.5.1.18). Catalysed by succinyl-diaminopimelate desuccinylase: RR42_m2418.
8. LL-2,6-Diaminoheptanedioate <=> meso-2,6-Diaminoheptanedioate (R02735, EC 5.1.1.7). Catalysed by diaminopimelate epimerase: RR42_m0251.
9. meso-2,6-Diaminoheptanedioate <=> L-Lysine. meso-2,6-Diaminoheptanedioate <=> L-Lysine + CO2 (R00451, EC 4.1.1.20). Catalysed by diaminopimelate decarboxylase: RR42_m3868.

[Reaction sequence 12]
1. Cob(II)yrinate a,c diamide <=> Adenosyl cobyrinate a,c diamide. 2 ATP + 2 Cob(II)yrinate a,c diamide + [Reduced NADPH---hemoprotein reductase] <=> 2 Triphosphate + 2 Adenosyl cobyrinate a,c diamide + [Oxidized NADPH---hemoprotein reductase] (R12184, EC 2.5.1.17). Catalysed by cob(I)alamin adenosyltransferase: RR42_m3517; cob(I)alamin adenosyltransferase: RR42_m3285.
2. Adenosyl cobyrinate a,c diamide <=> Adenosyl cobyrinate hexaamide. Adenosyl cobyrinate a,c diamide + 4 L-Glutamine + 4 ATP + 4 H2O <=> Adenosyl cobyrinate hexaamide + 4 L-Glutamate + 4 Orthophosphate + 4 ADP (R05225, EC 6.3.5.10). Catalysed by adenosylcobyric acid synthase: RR42_m3275.
3. Adenosyl cobyrinate hexaamide <=> Adenosyl cobinamide. ATP + Adenosyl cobyrinate hexaamide + (R)-1-Aminopropan-2-ol <=> ADP + Orthophosphate + Adenosyl cobinamide (R07302, EC 6.3.1.10). Catalysed by cobalamin biosynthesis protein CobC: RR42_m3278; adenosylcobinamide-phosphate synthase: RR42_m3006, RR42_m3277.
4. Adenosyl cobinamide <=> Adenosyl cobinamide phosphate. Adenosyl cobinamide + ATP <=> Adenosyl cobinamide phosphate + ADP (R05221, EC 2.7.1.156). Catalysed by adenosylcobinamide kinase / adenosylcobinamide-phosphate guanylyltransferase: RR42_m3276. Alternatively: Adenosyl cobinamide + GTP <=> Adenosyl cobinamide phosphate + GDP (R06558, EC 2.7.1.156). Catalysed by adenosylcobinamide kinase / adenosylcobinamide-phosphate guanylyltransferase: RR42_m3276.
* Alternative to steps 3-4: Adenosyl cobyrinate hexaamide <=> Adenosyl cobinamide phosphate. Adenosyl cobyrinate hexaamide + D-1-Aminopropan-2-ol O-phosphate + ATP <=> Adenosyl cobinamide phosphate + ADP + Orthophosphate (R06529, EC 6.3.1.10). Catalysed by cobalamin biosynthesis protein CobC: RR42_m3278; adenosylcobinamide-phosphate synthase: RR42_m3006, RR42_m3277.
5. Adenosyl cobinamide phosphate <=> Adenosine-GDP-cobinamide. Adenosyl cobinamide phosphate + GTP <=> Adenosine-GDP-cobinamide + Diphosphate (R05222, EC 2.7.7.62). Catalysed by adenosylcobinamide kinase / adenosylcobinamide-phosphate guanylyltransferase: RR42_m3276.
6. New starting compound: Dimethylbenzimidazole <=> N1-(5-Phospho-alpha-D-ribosyl)-5,6-dimethylbenzimidazole. Nicotinate D-ribonucleotide + Dimethylbenzimidazole <=> Nicotinate + N1-(5-Phospho-alpha-D-ribosyl)-5,6-dimethylbenzimidazole + H+ (R04148, EC 2.4.2.21). Catalysed by nicotinate-nucleotide--dimethylbenzimidazole phosphoribosyltransferase: RR42_m3284.
7. N1-(5-Phospho-alpha-D-ribosyl)-5,6-dimethylbenzimidazole <=> alpha-Ribazole. N1-(5-Phospho-alpha-D-ribosyl)-5,6-dimethylbenzimidazole + H2O <=> alpha-Ribazole + Orthophosphate (R04594, EC 3.1.3.73). Catalysed by alpha-ribazole phosphatase: RR42_m3282.
8. Adenosine-GDP-cobinamide + alpha-Ribazole <=> Cobamide coenzyme. Cobamide coenzyme + GMP <=> Adenosine-GDP-cobinamide + alpha-Ribazole (R05223, EC 2.7.8.26). Catalysed by adenosylcobinamide-GDP ribazoletransferase: RR42_m3283.

[Reaction sequence 13]
1. L-Leucine <=> 4-Methyl-2-oxopentanoate. L-Leucine + 2-Oxoglutarate <=> 4-Methyl-2-oxopentanoate + L-Glutamate (R01090, EC 2.6.1.42). Catalysed by branched-chain amino acid aminotransferase: RR42_s1046.
2. 4-Methyl-2-oxopentanoate + Enzyme N6-(lipoyl)lysine => [Dihydrolipoyllysine-residue (2-methylpropanoyl)transferase] S-(3-methylbutanoyl)dihydrolipoyllysine. 4-Methyl-2-oxopentanoate + Thiamin diphosphate <=> 3-Methyl-1-hydroxybutyl-ThPP + CO2 (R07601, EC 1.2.4.4). Catalysed by 2-oxoisovalerate dehydrogenase E1 component subunit alpha: RR42_s2565; 2-oxoisovalerate dehydrogenase E1 component subunit beta: RR42_s2566; 2-oxoisovalerate dehydrogenase E1 component: RR42_s0200. Then: 3-Methyl-1-hydroxybutyl-ThPP + Enzyme N6-(lipoyl)lysine <=> [Dihydrolipoyllysine-residue (2-methylpropanoyl)transferase] S-(3-methylbutanoyl)dihydrolipoyllysine + Thiamin diphosphate (R07602, EC 1.2.4.4). Catalysed by 2-oxoisovalerate dehydrogenase E1 component subunit alpha: RR42_s2565; 2-oxoisovalerate dehydrogenase E1 component subunit beta: RR42_s2566; 2-oxoisovalerate dehydrogenase E1 component: RR42_s0200.
3. [Dihydrolipoyllysine-residue (2-methylpropanoyl)transferase] S-(3-methylbutanoyl)dihydrolipoyllysine <=> 3-Methylbutanoyl-CoA + Enzyme N6-(dihydrolipoyl)lysine. 3-Methylbutanoyl-CoA + Enzyme N6-(dihydrolipoyl)lysine <=> CoA + [Dihydrolipoyllysine-residue (2-methylpropanoyl)transferase] S-(3-methylbutanoyl)dihydrolipoyllysine (R04097, EC 2.3.1.168). Catalysed by 2-oxoisovalerate dehydrogenase E2 component (dihydrolipoyl transacylase): RR42_s2567.
4. Enzyme N6-(dihydrolipoyl)lysine <=> Enzyme N6-(lipoyl)lysine. Reaction R07618 (RR42_m1492, RR42_m2619, RR42_s0197, RR42_s1092, RR42_s2849), as in step 6 of reaction sequence 3.
5. From the product of step 3: 3-Methylbutanoyl-CoA <=> 3-Methylcrotonyl-CoA. 3-Methylbutanoyl-CoA + FAD <=> 3-Methylcrotonyl-CoA + FADH2 (R04095, EC 1.3.8.4, 1.3.8.7). Catalysed by acyl-CoA dehydrogenase: RR42_m1182, RR42_m3417, RR42_s0012, RR42_s0858, RR42_s0881, RR42_s1064, RR42_s1821, RR42_s2154, RR42_s3281, RR42_s3310; isovaleryl-CoA dehydrogenase: RR42_m0173, RR42_s1263.
6. 3-Methylcrotonyl-CoA <=> 3-Methylglutaconyl-CoA. ATP + 3-Methylcrotonyl-CoA + HCO3- <=> ADP + Orthophosphate + 3-Methylglutaconyl-CoA (R04138, EC 6.4.1.4). Catalysed by 3-methylcrotonyl-CoA carboxylase alpha subunit: RR42_s1260; 3-methylcrotonyl-CoA carboxylase beta subunit: RR42_s1262.
7. 3-Methylglutaconyl-CoA <=> (S)-3-Hydroxy-3-methylglutaryl-CoA. (S)-3-Hydroxy-3-methylglutaryl-CoA <=> 3-Methylglutaconyl-CoA + H2O (R02085, EC 4.2.1.18). Catalysed by methylglutaconyl-CoA hydratase: RR42_s1261.
8. (S)-3-Hydroxy-3-methylglutaryl-CoA <=> Acetoacetate. (S)-3-Hydroxy-3-methylglutaryl-CoA <=> Acetyl-CoA + Acetoacetate (R01360, EC 4.1.3.4). Catalysed by hydroxymethylglutaryl-CoA lyase: RR42_m0192, RR42_m2514, RR42_m2686, RR42_s0919.

[Reaction sequence 14]
1. Oxaloacetate <=> Phosphoenolpyruvate. GTP + Oxaloacetate <=> GDP + Phosphoenolpyruvate + CO2 (R00431, EC 4.1.1.32). Catalysed by phosphoenolpyruvate carboxykinase (GTP): RR42_m4184. Alternatively: ITP + Oxaloacetate <=> IDP + Phosphoenolpyruvate + CO2 (R00726, EC 4.1.1.32). Catalysed by phosphoenolpyruvate carboxykinase (GTP): RR42_m4184.
2. Phosphoenolpyruvate <=> 2-Phospho-D-glycerate. 2-Phospho-D-glycerate <=> Phosphoenolpyruvate + H2O (R00658, EC 4.2.1.11). Catalysed by enolase 1/2/3: RR42_m1275, RR42_s2710.
3. 2-Phospho-D-glycerate <=> 3-Phospho-D-glycerate (R01518, EC 5.4.2.11). Catalysed by 2,3-bisphosphoglycerate-dependent phosphoglycerate mutase: RR42_m0372; 2,3-bisphosphoglycerate-dependent phosphoglycerate mutase: RR42_m0552.
4. 3-Phospho-D-glycerate <=> 3-Phospho-D-glyceroyl phosphate. ATP + 3-Phospho-D-glycerate <=> ADP + 3-Phospho-D-glyceroyl phosphate (R01512, EC 2.7.2.3). Catalysed by phosphoglycerate kinase: RR42_m0656.
5. 3-Phospho-D-glyceroyl phosphate <=> D-Glyceraldehyde 3-phosphate. D-Glyceraldehyde 3-phosphate + Orthophosphate + NAD+ <=> 3-Phospho-D-glyceroyl phosphate + NADH + H+ (R01061, EC 1.2.1.12). Catalysed by glyceraldehyde 3-phosphate dehydrogenase (phosphorylating): RR42_m3576.
6. D-Glyceraldehyde 3-phosphate <=> Glycerone phosphate (R01015, EC 5.3.1.1). Catalysed by triosephosphate isomerase (TIM): RR42_m1136.
7. Glycerone phosphate + D-Glyceraldehyde 3-phosphate <=> D-Fructose 1,6-bisphosphate. D-Fructose 1,6-bisphosphate <=> Glycerone phosphate + D-Glyceraldehyde 3-phosphate (R01068, EC 4.1.2.13). Catalysed by fructose-bisphosphate aldolase, class I: RR42_m3362; fructose-bisphosphate aldolase, class II: RR42_m0659.
8. D-Fructose 1,6-bisphosphate <=> D-Fructose 6-phosphate. D-Fructose 1,6-bisphosphate + H2O <=> D-Fructose 6-phosphate + Orthophosphate (R00762, EC 3.1.3.11). Catalysed by fructose-1,6-bisphosphatase I: RR42_m1073.

[Reaction sequence 15]
1. Oxaloacetate + Propanoyl-CoA <=> 2-Methylcitrate. 2-Methylcitrate + CoA <=> Propanoyl-CoA + Oxaloacetate + H2O (R00931, EC 2.3.3.5). Catalysed by 2-methylcitrate synthase: RR42_m2272, RR42_m2939.
2. 2-Methylcitrate <=> 2-Methyl-trans-aconitate. 2-Methylcitrate <=> 2-Methyl-trans-aconitate + H2O (R11263, EC 4.2.1.117). Catalysed by 2-methylcitrate dehydratase (2-methyl-trans-aconitate forming): RR42_m2273.
3. 2-Methyl-trans-aconitate <=> (Z)-But-2-ene-1,2,3-tricarboxylate (R11264, EC 5.3.3.-). Catalysed by 2-methylaconitate isomerase: RR42_m2274.
* Alternative to steps 2-3: 2-Methylcitrate <=> (Z)-But-2-ene-1,2,3-tricarboxylate. 2-Methylcitrate <=> (Z)-But-2-ene-1,2,3-tricarboxylate + H2O (R04424, EC 4.2.1.79). Catalysed by 2-methylcitrate dehydratase: RR42_m2941.
4. (Z)-But-2-ene-1,2,3-tricarboxylate <=> (2S,3R)-3-Hydroxybutane-1,2,3-tricarboxylate. (2S,3R)-3-Hydroxybutane-1,2,3-tricarboxylate <=> (Z)-But-2-ene-1,2,3-tricarboxylate + H2O (R04425, EC 4.2.1.99). Catalysed by aconitate hydratase 2 / 2-methylisocitrate dehydratase: RR42_s0560; aconitate hydratase A / 2-methylisocitrate dehydratase: RR42_m2942.
5. (2S,3R)-3-Hydroxybutane-1,2,3-tricarboxylate <=> Succinate. (2S,3R)-3-Hydroxybutane-1,2,3-tricarboxylate <=> Pyruvate + Succinate (R00409, EC 4.1.3.30). Catalysed by isocitrate/methylisocitrate lyase: RR42_m2469, RR42_s1037; methylisocitrate lyase: RR42_m2271.
6. Succinate <=> Fumarate. Reaction R02164 (RR42_m2933, RR42_m2932, RR42_m2935, RR42_m2934, RR42_m0448, RR42_m0454, RR42_m0453, RR42_m0452), as in step 8 of reaction sequence 3.
7. Fumarate <=> (S)-Malate. Reaction R01082 (RR42_m2823, RR42_s1447, RR42_m0450, RR42_s2574, RR42_s3462), as in step 9 of reaction sequence 3.
8. (S)-Malate <=> Oxaloacetate. Reaction R00342 (RR42_m2937), as in step 10 of reaction sequence 3.

[Reaction sequence 16]
1. ADP <=> dADP. dADP + Thioredoxin disulfide + H2O <=> Thioredoxin + ADP (R02017, EC 1.17.4.1). Catalysed by ribonucleoside-diphosphate reductase alpha chain: RR42_m2693, RR42_m3634; ribonucleoside-diphosphate reductase beta chain: RR42_m3633.
2. dADP <=> dATP. ATP + dADP <=> ADP + dATP (R01137, EC 2.7.4.6). Catalysed by nucleoside-diphosphate kinase: RR42_m2667.
3. New starting compound: GDP <=> dGDP. dGDP + Thioredoxin disulfide + H2O <=> GDP + Thioredoxin (R02019, EC 1.17.4.1). Catalysed by ribonucleoside-diphosphate reductase alpha chain: RR42_m2693, RR42_m3634; ribonucleoside-diphosphate reductase beta chain: RR42_m3633.
4. dGDP <=> dGTP. ATP + dGDP <=> ADP + dGTP (R01857, EC 2.7.4.6). Catalysed by nucleoside-diphosphate kinase: RR42_m2667.
5. New starting compound: CDP <=> dCDP. dCDP + Thioredoxin disulfide + H2O <=> Thioredoxin + CDP (R02024, EC 1.17.4.1). Catalysed by ribonucleoside-diphosphate reductase alpha chain: RR42_m2693, RR42_m3634; ribonucleoside-diphosphate reductase beta chain: RR42_m3633.
6. dCDP <=> dCTP. ATP + dCDP <=> ADP + dCTP (R02326, EC 2.7.4.6). Catalysed by nucleoside-diphosphate kinase: RR42_m2667.
7. New starting compound: UDP <=> dUDP. dUDP + Thioredoxin disulfide + H2O <=> Thioredoxin + UDP (R02018, EC 1.17.4.1). Catalysed by ribonucleoside-diphosphate reductase alpha chain: RR42_m2693, RR42_m3634; ribonucleoside-diphosphate reductase beta chain: RR42_m3633.
8. dUDP <=> dUTP. ATP + dUDP <=> ADP + dUTP (R02331, EC 2.7.4.6). Catalysed by nucleoside-diphosphate kinase: RR42_m2667.

[Reaction sequence 17]
1. Benzoate <=> (1R,6S)-1,6-Dihydroxycyclohexa-2,4-diene-1-carboxylate. Benzoate + NADH + H+ + Oxygen <=> (1R,6S)-1,6-Dihydroxycyclohexa-2,4-diene-1-carboxylate + NAD+ (R05621, EC 1.14.12.10). Catalysed by benzoate/toluate 1,2-dioxygenase subunit alpha: RR42_s0557; benzoate/toluate 1,2-dioxygenase subunit beta: RR42_s0556; benzoate/toluate 1,2-dioxygenase reductase component: RR42_s0555.
2. (1R,6S)-1,6-Dihydroxycyclohexa-2,4-diene-1-carboxylate <=> Catechol. (1R,6S)-1,6-Dihydroxycyclohexa-2,4-diene-1-carboxylate + NAD+ <=> Catechol + NADH + CO2 + H+ (R00813, EC 1.3.1.25). Catalysed by dihydroxycyclohexadiene carboxylate dehydrogenase: RR42_s0554.
3. New starting compound: Toluate <=> cis-1,2-Dihydroxy-4-methylcyclohexa-3,5-diene-1-carboxylate. Toluate + Oxygen + NADH + H+ <=> cis-1,2-Dihydroxy-4-methylcyclohexa-3,5-diene-1-carboxylate + NAD+ (R05290, EC 1.14.12.-). Catalysed by benzoate/toluate 1,2-dioxygenase subunit alpha: RR42_s0557; benzoate/toluate 1,2-dioxygenase subunit beta: RR42_s0556; benzoate/toluate 1,2-dioxygenase reductase component: RR42_s0555.
4. cis-1,2-Dihydroxy-4-methylcyclohexa-3,5-diene-1-carboxylate <=> 4-Methylcatechol. cis-1,2-Dihydroxy-4-methylcyclohexa-3,5-diene-1-carboxylate + NAD+ <=> 4-Methylcatechol + CO2 + NADH + H+ (R05292, EC 1.3.1.67). Catalysed by dihydroxycyclohexadiene carboxylate dehydrogenase: RR42_s0554.
5. New starting compound: o-Toluate <=> 1,2-Dihydroxy-6-methylcyclohexa-3,5-dienecarboxylate. o-Toluate + Oxygen + NADH + H+ <=> 1,2-Dihydroxy-6-methylcyclohexa-3,5-dienecarboxylate + NAD+ (R05428, EC 1.14.12.-). Catalysed by benzoate/toluate 1,2-dioxygenase subunit alpha: RR42_s0557; benzoate/toluate 1,2-dioxygenase subunit beta: RR42_s0556; benzoate/toluate 1,2-dioxygenase reductase component: RR42_s0555.
6. 1,2-Dihydroxy-6-methylcyclohexa-3,5-dienecarboxylate <=> 2,3-Dihydroxytoluene. 1,2-Dihydroxy-6-methylcyclohexa-3,5-dienecarboxylate + NAD+ <=> 2,3-Dihydroxytoluene + NADH + CO2 + H+ (R05314, EC 1.3.1.68). Catalysed by dihydroxycyclohexadiene carboxylate dehydrogenase: RR42_s0554.
7. New starting compound: m-Methylbenzoate <=> 1,6-Dihydroxy-5-methylcyclohexa-2,4-dienecarboxylate. m-Methylbenzoate + NADH + Oxygen + H+ <=> 1,6-Dihydroxy-5-methylcyclohexa-2,4-dienecarboxylate + NAD+ (R05665, EC 1.14.12.-). Catalysed by benzoate/toluate 1,2-dioxygenase subunit alpha: RR42_s0557; benzoate/toluate 1,2-dioxygenase subunit beta: RR42_s0556; benzoate/toluate 1,2-dioxygenase reductase component: RR42_s0555.
8. 1,6-Dihydroxy-5-methylcyclohexa-2,4-dienecarboxylate <=> 2,3-Dihydroxytoluene. 1,6-Dihydroxy-5-methylcyclohexa-2,4-dienecarboxylate + NAD+ <=> 2,3-Dihydroxytoluene + CO2 + NADH + H+ (R05309, EC 1.3.1.-). Catalysed by dihydroxycyclohexadiene carboxylate dehydrogenase: RR42_s0554.

[Reaction sequence 18]
1. Chorismate <=> 4-Hydroxybenzoate. 4-Hydroxybenzoate + Pyruvate <=> Chorismate (R01302, EC 4.1.3.40). Catalysed by chorismate lyase: RR42_m3595.
2. 4-Hydroxybenzoate + all-trans-Polyprenyl diphosphate <=> 4-Hydroxy-3-polyprenylbenzoate. all-trans-Polyprenyl diphosphate + 4-Hydroxybenzoate <=> 4-Hydroxy-3-polyprenylbenzoate + Diphosphate (R05000, EC 2.5.1.39). Catalysed by 4-hydroxybenzoate polyprenyltransferase: RR42_m3534.
3. 4-Hydroxy-3-polyprenylbenzoate <=> 2-Polyprenylphenol. 2-Polyprenylphenol + CO2 <=> 4-Hydroxy-3-polyprenylbenzoate (R04985, EC 4.1.1.98). Catalysed by 4-hydroxy-3-polyprenylbenzoate decarboxylase: RR42_m3174; flavin prenyltransferase: RR42_m3762, RR42_s1961.
4. 2-Polyprenylphenol <=> 2-Polyprenyl-6-hydroxyphenol. 2-Polyprenylphenol + Prephenate + Acceptor <=> 2-Polyprenyl-6-hydroxyphenol + Phenylpyruvate + CO2 + Reduced acceptor (R13439, EC 1.97.1.15). Catalysed by 2-(all-trans-polyprenyl)phenol 6-hydroxylase (prephenate) UbiU: RR42_m1763; 2-(all-trans-polyprenyl)phenol 6-hydroxylase (prephenate) UbiV: RR42_m1764.

Name of this pathway: Metabolic pathways - Cupriavidus basilensis
KEGG pathway cbw01100
